One subsystem of 1787.14 (emmamglass/ProbioticsAndWomensHealth), a genome-scale metabolic model of Mycobacterium szulgai: 23 reactions and 28 genes.
The model file names no subsystems; reactions are grouped by the subsystem or pathway that their identifiers have in BiGG, VMH, KEGG or MetaCyc, so a group may be only a fragment of its pathway.
Identifiers like mhad:B586_07225 are KEGG genes, often of other species, which seem to stand in for this genome's matching genes.

1. Adrenaline Oxidase, EC 1.4.3.4
   L-Adrenaline + H2O + O2 → H2O2 + Methanamine + 3,4-Dihydroxymandelaldehyde  (cytosol)
   Genes: mhad:B586_07225 or mcx:BN42_41214 or mmae:MMARE11_32620

2. 3,4-Dihydroxyphenylglycolaldehyde Reductase, EC 1.1.1.1
   3,4-Dihydroxymandelaldehyde + NADH + H+ ⇌ 3,4-Dihydroxyphenylethyleneglycol + NAD  (cytosol)
   Genes: gpo:GPOL_c28920 or mcz:BN45_40005 or lbj:LBJ_2359 or bts:Btus_1061 or myo:OEM_49560 or ret:RHE_CH00460 or nco:AAW31_04245 or nic:DSQ20_09410 or mpa:MAP_0595c or rpb:RPB_1148 or mdx:BTO20_12475 or nfa:NFA_35620 or mmi:MMAR_2782 or mva:Mvan_0443 or mit:OCO_26870

3. S-Adenosyl-L-methionine:catechol O-methyltransferase, EC 2.1.1.6
   S-Adenosyl-L-methionine + 3,4-Dihydroxyphenylethyleneglycol ⇌ 3-Methoxy-4-hydroxyphenylethyleneglycol + S-Adenosyl-homocysteine + H+  (cytosol)
   Genes: mgi:Mflv_3499 or mxe:MYXE_26640

4. Adrenaline O-Methyltransferase, EC 2.1.1.6
   S-Adenosyl-L-methionine + L-Adrenaline ⇌ S-Adenosyl-homocysteine + H+ + L-Metanephrine  (cytosol)
   Genes: mgi:Mflv_3499 or mxe:MYXE_26640

5. S-Adenosyl-L-methionine:catechol O-methyltransferase, EC 2.1.1.6
   Dihydroxymandelic acid + S-Adenosyl-L-methionine ⇌ Vanillylmandelic acid + S-Adenosyl-homocysteine + H+  (cytosol)
   Genes: mgi:Mflv_3499 or mxe:MYXE_26640

6. RXN6666-7, EC 2.1.1.6
   S-Adenosyl-L-methionine + Dopamine ⇌ S-Adenosyl-homocysteine + H+ + 3-Methoxytyramine  (cytosol)
   Genes: mgi:Mflv_3499 or mxe:MYXE_26640

7. S-Adenosyl-L-methionine:catechol O-methyltransferase, EC 2.1.1.25, 2.1.1.6
   S-Adenosyl-L-methionine + Homoprotocatechuate ⇌ Homovanillate + S-Adenosyl-homocysteine + H+  (cytosol)
   Genes: mgi:Mflv_3499 or mxe:MYXE_26640

8. Noradrenaline O-Methyltransferase, EC 2.1.1.6
   S-Adenosyl-L-methionine + Arterenol ⇌ S-Adenosyl-homocysteine + H+ + L-Normetanephrine  (cytosol)
   Genes: mgi:Mflv_3499 or mxe:MYXE_26640

9. Normetanephrine Oxidase, EC 1.4.3.4
   L-Normetanephrine + H2O + O2 → 3-Methoxy-4-hydroxyphenylglycolaldehyde + NH3 + H2O2  (cytosol)
   Genes: mhad:B586_07225 or mcx:BN42_41214 or mmae:MMARE11_32620

10. 3-Methoxytyramine:Oxygen Oxidoreductase (Deaminating) (Copper-Containing), EC 1.4.3.4
   3-Methoxytyramine + H2O + O2 → 3-Methoxy-4-hydroxyphenylacetaldehyde + NH3 + H2O2  (cytosol)
   Genes: mhad:B586_07225 or mcx:BN42_41214 or mmae:MMARE11_32620

11. Metanephrine Oxidase, EC 1.4.3.4
   L-Metanephrine + H2O + O2 → H2O2 + Methanamine + 3-Methoxy-4-hydroxyphenylglycolaldehyde  (cytosol)
   Genes: mhad:B586_07225 or mcx:BN42_41214 or mmae:MMARE11_32620

12. 4-(2-Aminoethyl)-1,2-benzenediol:oxygen, EC 1.4.3.21, 1.4.3.4, 1.4.3.6
   Dopamine + H2O + O2 → Protocatechuatealdehyde + NH3 + H2O2  (cytosol)
   Genes: mhad:B586_07225 or mcx:BN42_41214 or mmae:MMARE11_32620

13. Tyramine:oxygen oxidoreductase(deaminating)(flavin-containing), EC 1.4.3.21, 1.4.3.4, 1.4.3.6
   Tyramine + H2O + O2 → 4-Hydroxyphenylacetaldehyde + NH3 + H2O2  (cytosol)
   Genes: mhad:B586_07225 or mcx:BN42_41214 or mmae:MMARE11_32620

14. Noradrenaline Oxidase, EC 1.4.3.4
   Arterenol + H2O + O2 → NH3 + H2O2 + 3,4-Dihydroxymandelaldehyde  (cytosol)
   Genes: mhad:B586_07225 or mcx:BN42_41214 or mmae:MMARE11_32620

15. 5-Oxopent-3-ene-1,2,5-tricarboxylate carboxy-lyase, EC 4.1.1.68
   5-Carboxy-2-oxohept-3-enedioate + H+ → 2-Hydroxyhepta-2,4-dienedioate + CO2  (cytosol)
   Genes: sti:Sthe_2803

16. rxn02885, EC 5.3.2.M1, 5.3.3.-
   2-Oxohept-3-enedioate ⇌ 2-Hydroxyhepta-2,4-dienedioate  (cytosol)
   Genes: sti:Sthe_2803

17. 3-Hydroxyphenylacetate,NADH:oxygen oxidoreductase (3-hydroxylating), EC 1.14.13.3, 1.14.14.9
   3-Hydroxyphenylacetate + NADH + O2 + H+ → Homoprotocatechuate + H2O + NAD  (cytosol)
   Genes: nfa:NFA_28410 or bum:AXG89_31780

18. 4-hydroxyphenylacetate,NADH:oxygen oxidoreductase (3-hydroxylating), EC 1.14.13.3, 1.14.14.9
   4-Hydroxyphenylacetate + NADH + O2 + H+ → Homoprotocatechuate + H2O + NAD  (cytosol)
   Genes: nfa:NFA_28410 or bum:AXG89_31780

19. 3-Fumarylpyruvate Fumarylhydrolase, EC 3.7.1.-, 3.7.1.20, 3.7.1.5
   3-Fumarylpyruvate + H2O → Pyruvate + H+ + Fumarate  (cytosol)
   Genes: fal:FRAAL6170

20. rxn01203, EC 4.1.2.-
   Pyruvate + 4-Oxobutanoate ⇌ 2,4-Dihydroxyhept-2-enedioate  (cytosol)
   Genes: mmal:CKJ54_23560

21. 3,4-Dihydroxy-L-Phenylalanine:Oxygen 4,5-Oxidoreductase (Recyclizing), EC 1.13.11.-, 1.13.11.29
   L-Dopa + O2 → 4-(L-Alanin-3-yl)-2-hydroxy-cis,cis-muconate 6-semialdehyde + H+  (cytosol)
   Genes: mtv:RVBD_0781

22. Homogentisate 1,2-dioxygenase, EC 1.13.11.5
   O2 + Homogentisate → 4-Maleylacetoacetate + H+  (cytosol)
   Genes: mfj:MFLOJ_19930

23. Gentisate:oxygen 1,2-oxidoreductase (decyclizing), EC 1.13.11.4
   O2 + Gentisate → Maleylpyruvate + H+  (cytosol)
   Genes: eba:ebA5613

Genes: gpo:GPOL_c28920, mcz:BN45_40005, lbj:LBJ_2359, bts:Btus_1061, myo:OEM_49560, ret:RHE_CH00460, nco:AAW31_04245, nic:DSQ20_09410, mpa:MAP_0595c, rpb:RPB_1148, mdx:BTO20_12475, nfa:NFA_35620, mmi:MMAR_2782, mva:Mvan_0443, mit:OCO_26870, mhad:B586_07225, mcx:BN42_41214, mmae:MMARE11_32620, sti:Sthe_2803, nfa:NFA_28410, bum:AXG89_31780, fal:FRAAL6170, mtv:RVBD_0781, mfj:MFLOJ_19930, mgi:Mflv_3499, mxe:MYXE_26640, eba:ebA5613, mmal:CKJ54_23560

Subsystem: Tyrosine metabolism